One subsystem of Chlamydophila pneumoniae AR39 (ModelSEED/ProjectNotebooks), a genome-scale metabolic model of Chlamydia pneumoniae AR39: 7 reactions and 5 genes.
The model file names no subsystems; reactions are grouped by the subsystem or pathway that their identifiers have in BiGG, VMH, KEGG or MetaCyc, so a group may be only a fragment of its pathway.

reaction | equation | compartment | EC | gene rule | PMID
5,10-Methylenetetrahydrofolate:glycine hydroxymethyltransferase | H2O + 5-10-Methylenetetrahydrofolate + Glycine <-> L-Serine + Tetrahydrofolate | cytosol | 2.1.2.1 | peg_220 | -
L-Serine:pyruvate aminotransferase | L-Serine + Pyruvate <-> L-Alanine + Hydroxypyruvate | cytosol | 2.6.1.51 | GAP | -
D-Glycerate:NADP+ 2-oxidoreductase | Glycerate + NAD <-> NADH + Hydroxypyruvate + H+ | cytosol | 1.1.1.26, 1.1.1.29, 1.1.1.81 | GAP | -
ATP:L-aspartate 4-phosphotransferase | ATP + L-Aspartate + H+ <-> ADP + 4-Phospho-L-aspartate | cytosol | 2.7.2.4 | peg_774 | -
L-Aspartate-4-semialdehyde:NADP+ oxidoreductase (phosphorylating) | NADPH + 4-Phospho-L-aspartate -> Phosphate + NADP + L-Aspartate4-semialdehyde | cytosol | 1.2.1.11 | peg_775 | -
Aminoacetic acid:oxygen oxidoreductase (deaminating) | H2O + O2 + Glycine -> H2O2 + Glyoxalate + NH3 | cytosol | 1.4.3.19, 1.4.3.2, 1.4.3.3 | peg_794 | -
ATP:(R)-glycerate 3-phosphotransferase | ATP + Glycerate <-> ADP + 3-Phosphoglycerate | cytosol | 2.7.1.31 | GAP | -

Genes: peg_775, GAP, peg_220, peg_774, peg_794

Subsystem: Glycine, serine and threonine metabolism